Pathway: Biosynthesis of secondary metabolites - Ralstonia solanacearum PSI07 (part 1 of 3)
KEGG pathway rsl01110
Organism: Ralstonia solanacearum PSI07 (Prokaryotes > Bacteria > Betaproteobacteria > Ralstonia)
Derived from the reference map by orthology, which does not show that the pathway is active here.
Class: Pathway map

## Valine/isoleucine biosynthesis, pyruvate => valine / 2-oxobutanoate => isoleucine (module M00019, complete in this genome)
1) Pyruvate <=> (S)-2-Acetolactate. (S)-2-Acetolactate + CO2 <=> 2 Pyruvate (R00226, EC 2.2.1.6). Catalysed by acetolactate synthase I/II/III large subunit: ilvI (RPSI07_1351), ilvG (RPSI07_2013); acetolactate synthase I/III small subunit: ilvH (RPSI07_1352).
2) (S)-2-Acetolactate <=> 3-Hydroxy-3-methyl-2-oxobutanoic acid (R05071, EC 1.1.1.86). Catalysed by ketol-acid reductoisomerase: ilvC (RPSI07_1353).
3) 3-Hydroxy-3-methyl-2-oxobutanoic acid <=> (R)-2,3-Dihydroxy-3-methylbutanoate. (R)-2,3-Dihydroxy-3-methylbutanoate + NADP+ <=> 3-Hydroxy-3-methyl-2-oxobutanoic acid + NADPH + H+ (R04440, EC 1.1.1.86). Catalysed by ketol-acid reductoisomerase: ilvC.
  Alternative to steps 2-3: (S)-2-Acetolactate => (R)-2,3-Dihydroxy-3-methylbutanoate. (R)-2,3-Dihydroxy-3-methylbutanoate + NADP+ <=> (S)-2-Acetolactate + NADPH + H+ (R04439, EC 1.1.1.86). Catalysed by ketol-acid reductoisomerase: ilvC.
4) (R)-2,3-Dihydroxy-3-methylbutanoate <=> 3-Methyl-2-oxobutanoic acid. (R)-2,3-Dihydroxy-3-methylbutanoate <=> 3-Methyl-2-oxobutanoic acid + H2O (R04441, EC 4.2.1.9). Catalysed by dihydroxy-acid dehydratase: ilvD (RPSI07_1062).
5) 3-Methyl-2-oxobutanoic acid <=> L-Valine. L-Valine + 2-Oxoglutarate <=> 3-Methyl-2-oxobutanoic acid + L-Glutamate (R01214, EC 2.6.1.42). Catalysed by branched-chain amino acid aminotransferase: ilvE (RPSI07_2786).
6) New starting compound: 2-Oxobutanoate <=> (S)-2-Aceto-2-hydroxybutanoate. Pyruvate + 2-Oxobutanoate <=> (S)-2-Aceto-2-hydroxybutanoate + CO2 (R08648, EC 2.2.1.6). Catalysed by acetolactate synthase I/II/III large subunit: ilvI, ilvG; acetolactate synthase I/III small subunit: ilvH.
7) (S)-2-Aceto-2-hydroxybutanoate <=> (R)-3-Hydroxy-3-methyl-2-oxopentanoate (R05069, EC 1.1.1.86). Catalysed by ketol-acid reductoisomerase: ilvC.
8) (R)-3-Hydroxy-3-methyl-2-oxopentanoate <=> (R)-2,3-Dihydroxy-3-methylpentanoate. (R)-2,3-Dihydroxy-3-methylpentanoate + NADP+ <=> (R)-3-Hydroxy-3-methyl-2-oxopentanoate + NADPH + H+ (R05068, EC 1.1.1.86). Catalysed by ketol-acid reductoisomerase: ilvC.
9) (R)-2,3-Dihydroxy-3-methylpentanoate <=> (S)-3-Methyl-2-oxopentanoic acid. (R)-2,3-Dihydroxy-3-methylpentanoate <=> (S)-3-Methyl-2-oxopentanoic acid + H2O (R05070, EC 4.2.1.9). Catalysed by dihydroxy-acid dehydratase: ilvD.
10) (S)-3-Methyl-2-oxopentanoic acid <=> L-Isoleucine. L-Isoleucine + 2-Oxoglutarate <=> (S)-3-Methyl-2-oxopentanoic acid + L-Glutamate (R02199, EC 2.6.1.42). Catalysed by branched-chain amino acid aminotransferase: ilvE.

## Heme biosynthesis, plants and bacteria, glutamate => heme (module M00121, complete in this genome)
1) L-Glutamate <=> L-Glutamyl-tRNA(Glu). tRNA(Glu) + L-Glutamate + ATP <=> L-Glutamyl-tRNA(Glu) + Diphosphate + AMP (R05578, EC 6.1.1.17). Catalysed by glutamyl-tRNA synthetase: gltX (RPSI07_2198).
2) L-Glutamyl-tRNA(Glu) <=> (S)-4-Amino-5-oxopentanoate. L-Glutamyl-tRNA(Glu) + NADPH + H+ <=> (S)-4-Amino-5-oxopentanoate + tRNA(Glu) + NADP+ (R04109, EC 1.2.1.70). Catalysed by glutamyl-tRNA reductase: hemA (RPSI07_0602).
3) (S)-4-Amino-5-oxopentanoate <=> 5-Aminolevulinate. 5-Aminolevulinate <=> (S)-4-Amino-5-oxopentanoate (R02272, EC 5.4.3.8). Catalysed by glutamate-1-semialdehyde 2,1-aminomutase: RPSI07_1587, hemL (RPSI07_2684).
4) 5-Aminolevulinate <=> Porphobilinogen. 2 5-Aminolevulinate <=> Porphobilinogen + 2 H2O (R00036, EC 4.2.1.24). Catalysed by porphobilinogen synthase: hemB (RPSI07_0509).
5) Porphobilinogen <=> Hydroxymethylbilane. 4 Porphobilinogen + H2O <=> Hydroxymethylbilane + 4 Ammonia (R00084, EC 2.5.1.61). Catalysed by hydroxymethylbilane synthase: hemC (RPSI07_1115).
6) Hydroxymethylbilane <=> Uroporphyrinogen III. Hydroxymethylbilane <=> Uroporphyrinogen III + H2O (R03165, EC 4.2.1.75). Catalysed by uroporphyrinogen III methyltransferase / synthase: RPSI07_1116.
7) Uroporphyrinogen III <=> Coproporphyrinogen III. Uroporphyrinogen III <=> Coproporphyrinogen III + 4 CO2 (R03197, EC 4.1.1.37). Catalysed by uroporphyrinogen decarboxylase: hemE (RPSI07_0140).
8) Coproporphyrinogen III <=> Protoporphyrinogen IX. Coproporphyrinogen III + Oxygen <=> Protoporphyrinogen IX + 2 CO2 + 2 H2O (R03220, EC 1.3.3.3). Catalysed by coproporphyrinogen III oxidase: hemF (RPSI07_1231). Alternatively: Coproporphyrinogen III + 2 S-Adenosyl-L-methionine <=> Protoporphyrinogen IX + 2 CO2 + 2 L-Methionine + 2 5'-Deoxyadenosine (R06895, EC 1.3.98.3). Catalysed by oxygen-independent coproporphyrinogen III oxidase: hemN (RPSI07_0162).
9) Protoporphyrinogen IX => Protoporphyrin. Protoporphyrinogen IX + 3 Acceptor <=> Protoporphyrin + 3 Reduced acceptor (R12605, EC 1.3.99.-). Catalysed by protoporphyrinogen IX oxidase: RPSI07_0770.
10) Protoporphyrin <=> Heme. Protoporphyrin + Fe2+ <=> Heme + 2 H+ (R00310, EC 4.98.1.1). Catalysed by protoporphyrin/coproporphyrin ferrochelatase: hemH (RPSI07_0874).

## Histidine biosynthesis, PRPP => histidine (module M00026, complete in this genome)
1) 5-Phospho-alpha-D-ribose 1-diphosphate <=> 1-(5-Phospho-D-ribosyl)-ATP. 1-(5-Phospho-D-ribosyl)-ATP + Diphosphate <=> ATP + 5-Phospho-alpha-D-ribose 1-diphosphate (R01071, EC 2.4.2.17). Catalysed by ATP phosphoribosyltransferase: hisG (RPSI07_0546); ATP phosphoribosyltransferase regulatory subunit: hisZ (RPSI07_2152).
2) 1-(5-Phospho-D-ribosyl)-ATP <=> Phosphoribosyl-AMP. 1-(5-Phospho-D-ribosyl)-ATP + H2O <=> Phosphoribosyl-AMP + Diphosphate (R04035, EC 3.6.1.31). Catalysed by phosphoribosyl-ATP pyrophosphohydrolase: hisE (RPSI07_0555).
3) Phosphoribosyl-AMP <=> 5-(5-Phospho-D-ribosylaminoformimino)-1-(5-phosphoribosyl)-imidazole-4-carboxamide. Phosphoribosyl-AMP + H2O <=> 5-(5-Phospho-D-ribosylaminoformimino)-1-(5-phosphoribosyl)-imidazole-4-carboxamide (R04037, EC 3.5.4.19). Catalysed by phosphoribosyl-AMP cyclohydrolase: hisI (RPSI07_0554).
4) 5-(5-Phospho-D-ribosylaminoformimino)-1-(5-phosphoribosyl)-imidazole-4-carboxamide <=> N-(5'-Phospho-D-1'-ribulosylformimino)-5-amino-1-(5''-phospho-D-ribosyl)-4-imidazolecarboxamide (R04640, EC 5.3.1.16). Catalysed by phosphoribosylformimino-5-aminoimidazole carboxamide ribotide isomerase: hisA (RPSI07_0552).
5) N-(5'-Phospho-D-1'-ribulosylformimino)-5-amino-1-(5''-phospho-D-ribosyl)-4-imidazolecarboxamide <=> D-erythro-1-(Imidazol-4-yl)glycerol 3-phosphate. N-(5'-Phospho-D-1'-ribulosylformimino)-5-amino-1-(5''-phospho-D-ribosyl)-4-imidazolecarboxamide + L-Glutamine <=> D-erythro-1-(Imidazol-4-yl)glycerol 3-phosphate + 1-(5'-Phosphoribosyl)-5-amino-4-imidazolecarboxamide + L-Glutamate (R04558, EC 4.3.2.10). Catalysed by imidazole glycerol-phosphate synthase subunit HisF: hisF (RPSI07_0553); imidazole glycerol-phosphate synthase subunit HisH: hisH (RPSI07_0551).
6) D-erythro-1-(Imidazol-4-yl)glycerol 3-phosphate <=> 3-(Imidazol-4-yl)-2-oxopropyl phosphate. D-erythro-1-(Imidazol-4-yl)glycerol 3-phosphate <=> 3-(Imidazol-4-yl)-2-oxopropyl phosphate + H2O (R03457, EC 4.2.1.19). Catalysed by imidazoleglycerol-phosphate dehydratase: hisB (RPSI07_0549).
7) 3-(Imidazol-4-yl)-2-oxopropyl phosphate <=> L-Histidinol phosphate. L-Histidinol phosphate + 2-Oxoglutarate <=> 3-(Imidazol-4-yl)-2-oxopropyl phosphate + L-Glutamate (R03243, EC 2.6.1.9). Catalysed by histidinol-phosphate aminotransferase: hisC (RPSI07_0548), hisC (RPSI07_2479).
8) L-Histidinol phosphate <=> L-Histidinol. Reaction R03013. No gene is listed for this step.
9) L-Histidinol <=> L-Histidinal. L-Histidinol + NAD+ <=> L-Histidinal + NADH + H+ (R03012, EC 1.1.1.23). Catalysed by histidinol dehydrogenase: hisD (RPSI07_0547).
10) L-Histidinal <=> L-Histidine. L-Histidinal + H2O + NAD+ <=> L-Histidine + NADH + H+ (R01163, EC 1.1.1.23). Catalysed by histidinol dehydrogenase: hisD.

## Ubiquinone biosynthesis, O2-independent, prokaryotes, chorismate (+ polyprenyl-PP) => ubiquinol (module M00989, complete in this genome)
1) Chorismate <=> 4-Hydroxybenzoate. 4-Hydroxybenzoate + Pyruvate <=> Chorismate (R01302, EC 4.1.3.40). Catalysed by chorismate lyase: RPSI07_0729.
2) 4-Hydroxybenzoate + all-trans-Polyprenyl diphosphate <=> 4-Hydroxy-3-polyprenylbenzoate. all-trans-Polyprenyl diphosphate + 4-Hydroxybenzoate <=> 4-Hydroxy-3-polyprenylbenzoate + Diphosphate (R05000, EC 2.5.1.39). Catalysed by 4-hydroxybenzoate polyprenyltransferase: ubiA (RPSI07_0826).
3) 4-Hydroxy-3-polyprenylbenzoate <=> 2-Polyprenylphenol. 2-Polyprenylphenol + CO2 <=> 4-Hydroxy-3-polyprenylbenzoate (R04985, EC 4.1.1.98). Catalysed by 4-hydroxy-3-polyprenylbenzoate decarboxylase: ubiD (RPSI07_2631); flavin prenyltransferase: ubiX (RPSI07_0595).
4) 2-Polyprenylphenol <=> 2-Polyprenyl-6-hydroxyphenol. 2-Polyprenylphenol + Prephenate + Acceptor <=> 2-Polyprenyl-6-hydroxyphenol + Phenylpyruvate + CO2 + Reduced acceptor (R13439, EC 1.97.1.15). Catalysed by 2-(all-trans-polyprenyl)phenol 6-hydroxylase (prephenate) UbiU: RPSI07_mp1520; 2-(all-trans-polyprenyl)phenol 6-hydroxylase (prephenate) UbiV: RPSI07_mp1519.
5) 2-Polyprenyl-6-hydroxyphenol <=> 2-Polyprenyl-6-methoxyphenol. 2-Polyprenyl-6-hydroxyphenol + S-Adenosyl-L-methionine <=> 2-Polyprenyl-6-methoxyphenol + S-Adenosyl-L-homocysteine (R08769, EC 2.1.1.222). Catalysed by 2-polyprenyl-6-hydroxyphenyl methylase / 3-demethylubiquinone-9 3-methyltransferase: ubiG (RPSI07_2486).
6) 2-Polyprenyl-6-methoxyphenol <=> 2-Methoxy-6-all-trans-polyprenyl-1,4-benzoquinol. 2-Polyprenyl-6-methoxyphenol + Prephenate + Acceptor <=> 2-Methoxy-6-all-trans-polyprenyl-1,4-benzoquinol + Phenylpyruvate + CO2 + Reduced acceptor (R13440, EC 1.97.1.15). Catalysed by 2-(all-trans-polyprenyl)phenol 6-hydroxylase (prephenate) UbiU: RPSI07_mp1520; 2-(all-trans-polyprenyl)phenol 6-hydroxylase (prephenate) UbiV: RPSI07_mp1519.
7) 2-Methoxy-6-all-trans-polyprenyl-1,4-benzoquinol <=> 5-Methoxy-2-methyl-3-(all-trans-polyprenyl)benzene-1,4-diol. S-Adenosyl-L-methionine + 2-Methoxy-6-all-trans-polyprenyl-1,4-benzoquinol <=> S-Adenosyl-L-homocysteine + 5-Methoxy-2-methyl-3-(all-trans-polyprenyl)benzene-1,4-diol (R09737, EC 2.1.1.201). Catalysed by demethylmenaquinone methyltransferase / 2-methoxy-6-polyprenyl-1,4-benzoquinol methylase: ubiE (RPSI07_2911).
8) 5-Methoxy-2-methyl-3-(all-trans-polyprenyl)benzene-1,4-diol <=> 3-Demethylubiquinol. 5-Methoxy-2-methyl-3-(all-trans-polyprenyl)benzene-1,4-diol + Prephenate + Acceptor <=> 3-Demethylubiquinol + Phenylpyruvate + CO2 + Reduced acceptor (R13441, EC 1.97.1.15). Catalysed by 2-(all-trans-polyprenyl)phenol 6-hydroxylase (prephenate) UbiU: RPSI07_mp1520; 2-(all-trans-polyprenyl)phenol 6-hydroxylase (prephenate) UbiV: RPSI07_mp1519.
9) 3-Demethylubiquinol <=> Ubiquinol. S-Adenosyl-L-methionine + 3-Demethylubiquinol <=> S-Adenosyl-L-homocysteine + Ubiquinol (R12657, EC 2.1.1.64). Catalysed by 2-polyprenyl-6-hydroxyphenyl methylase / 3-demethylubiquinone-9 3-methyltransferase: ubiG.

## Shikimate pathway, phosphoenolpyruvate + erythrose-4P => chorismate (module M00022, complete in this genome)
1) Phosphoenolpyruvate + D-Erythrose 4-phosphate <=> 2-Dehydro-3-deoxy-D-arabino-heptonate 7-phosphate. Phosphoenolpyruvate + D-Erythrose 4-phosphate + H2O <=> 2-Dehydro-3-deoxy-D-arabino-heptonate 7-phosphate + Orthophosphate (R01826, EC 2.5.1.54). Catalysed by 3-deoxy-7-phosphoheptulonate synthase: aroG (RPSI07_0856), aroG (RPSI07_2598).
2) 2-Dehydro-3-deoxy-D-arabino-heptonate 7-phosphate <=> 3-Dehydroquinate. 2-Dehydro-3-deoxy-D-arabino-heptonate 7-phosphate <=> 3-Dehydroquinate + Orthophosphate (R03083, EC 4.2.3.4). Catalysed by 3-dehydroquinate synthase: aroB (RPSI07_0529).
3) 3-Dehydroquinate <=> 3-Dehydroshikimate. 3-Dehydroquinate <=> 3-Dehydroshikimate + H2O (R03084, EC 4.2.1.10). Catalysed by 3-dehydroquinate dehydratase II: aroQ (RPSI07_0724), aroQ (RPSI07_mp1385).
4) 3-Dehydroshikimate <=> Shikimate. Shikimate + NADP+ <=> 3-Dehydroshikimate + NADPH + H+ (R02413, EC 1.1.1.25). Catalysed by shikimate dehydrogenase: aroE (RPSI07_0732).
5) Shikimate <=> Shikimate 3-phosphate. ATP + Shikimate <=> ADP + Shikimate 3-phosphate (R02412, EC 2.7.1.71). Catalysed by shikimate kinase: aroK (RPSI07_0528).
6) Shikimate 3-phosphate <=> 5-O-(1-Carboxyvinyl)-3-phosphoshikimate. Phosphoenolpyruvate + Shikimate 3-phosphate <=> Orthophosphate + 5-O-(1-Carboxyvinyl)-3-phosphoshikimate (R03460, EC 2.5.1.19). Catalysed by 3-phosphoshikimate 1-carboxyvinyltransferase: aroA (RPSI07_2477).
7) 5-O-(1-Carboxyvinyl)-3-phosphoshikimate <=> Chorismate. 5-O-(1-Carboxyvinyl)-3-phosphoshikimate <=> Chorismate + Orthophosphate (R01714, EC 4.2.3.5). Catalysed by chorismate synthase: aroC (RPSI07_1655).

## Tryptophan biosynthesis, chorismate => tryptophan (module M00023, complete in this genome)
1) Chorismate <=> Anthranilate. Chorismate + Ammonia <=> Anthranilate + Pyruvate + H2O (R00985, EC 4.1.3.27). Catalysed by anthranilate synthase component I: trpE (RPSI07_0623); anthranilate synthase component II: trpG (RPSI07_0622). Alternatively: Chorismate + L-Glutamine <=> Anthranilate + Pyruvate + L-Glutamate (R00986, EC 4.1.3.27). Catalysed by anthranilate synthase component I: trpE; anthranilate synthase component II: trpG.
2) Anthranilate <=> N-(5-Phospho-D-ribosyl)anthranilate. N-(5-Phospho-D-ribosyl)anthranilate + Diphosphate <=> Anthranilate + 5-Phospho-alpha-D-ribose 1-diphosphate (R01073, EC 2.4.2.18). Catalysed by anthranilate phosphoribosyltransferase: trpD (RPSI07_0620), trpD (RPSI07_mp0582).
3) N-(5-Phospho-D-ribosyl)anthranilate <=> 1-(2-Carboxyphenylamino)-1-deoxy-D-ribulose 5-phosphate (R03509, EC 5.3.1.24). Catalysed by phosphoribosylanthranilate isomerase: trpF (RPSI07_1445).
4) 1-(2-Carboxyphenylamino)-1-deoxy-D-ribulose 5-phosphate <=> Indoleglycerol phosphate. 1-(2-Carboxyphenylamino)-1-deoxy-D-ribulose 5-phosphate <=> Indoleglycerol phosphate + CO2 + H2O (R03508, EC 4.1.1.48). Catalysed by indole-3-glycerol phosphate synthase: trpC (RPSI07_0619), trpC (RPSI07_mp0581).
5) Indoleglycerol phosphate <=> L-Tryptophan. L-Serine + Indoleglycerol phosphate <=> L-Tryptophan + D-Glyceraldehyde 3-phosphate + H2O (R02722, EC 4.2.1.20). Catalysed by tryptophan synthase alpha chain: trpA (RPSI07_1448); tryptophan synthase beta chain: trpB (RPSI07_1446).

## Glyoxylate cycle (module M00012, complete in this genome)
1) Acetyl-CoA + Oxaloacetate <=> Citrate. Citrate + CoA <=> Acetyl-CoA + H2O + Oxaloacetate (R00351, EC 2.3.3.1, 2.3.3.5). Catalysed by citrate synthase: gltA (RPSI07_1438); 2-methylcitrate synthase: prpC (RPSI07_1428), prpC (RPSI07_mp0086).
2) Citrate <=> cis-Aconitate. Citrate <=> cis-Aconitate + H2O (R01325, EC 4.2.1.3). Catalysed by aconitate hydratase: acnA (RPSI07_1425), acnA (RPSI07_mp0134).
3) cis-Aconitate <=> Isocitrate. Isocitrate <=> cis-Aconitate + H2O (R01900, EC 4.2.1.3). Catalysed by aconitate hydratase: acnA.
4) Isocitrate <=> Glyoxylate. Isocitrate <=> Succinate + Glyoxylate (R00479, EC 4.1.3.1). Catalysed by isocitrate/methylisocitrate lyase: aceA (RPSI07_2008).
5) Acetyl-CoA + Glyoxylate <=> (S)-Malate. (S)-Malate + CoA <=> Acetyl-CoA + H2O + Glyoxylate (R00472, EC 2.3.3.9). Catalysed by malate synthase: aceB (RPSI07_2003).
6) (S)-Malate <=> Oxaloacetate. (S)-Malate + NAD+ <=> Oxaloacetate + NADH + H+ (R00342, EC 1.1.1.37). Catalysed by malate dehydrogenase: mdh (RPSI07_1431).

## Threonine biosynthesis, aspartate => homoserine => threonine (module M00018, complete in this genome)
1) L-Aspartate <=> 4-Phospho-L-aspartate. ATP + L-Aspartate <=> ADP + 4-Phospho-L-aspartate (R00480, EC 2.7.2.4). Catalysed by aspartate kinase: lysC (RPSI07_2206).
2) 4-Phospho-L-aspartate <=> L-Aspartate 4-semialdehyde. L-Aspartate 4-semialdehyde + Orthophosphate + NADP+ <=> 4-Phospho-L-aspartate + NADPH + H+ (R02291, EC 1.2.1.11). Catalysed by aspartate-semialdehyde dehydrogenase: asd (RPSI07_1442).
3) L-Aspartate 4-semialdehyde <=> L-Homoserine. L-Homoserine + NAD+ <=> L-Aspartate 4-semialdehyde + NADH + H+ (R01773, EC 1.1.1.3). Catalysed by homoserine dehydrogenase: hom (RPSI07_2040). Alternatively: L-Homoserine + NADP+ <=> L-Aspartate 4-semialdehyde + NADPH + H+ (R01775, EC 1.1.1.3). Catalysed by homoserine dehydrogenase: hom.
4) L-Homoserine <=> O-Phospho-L-homoserine. ATP + L-Homoserine <=> ADP + O-Phospho-L-homoserine (R01771, EC 2.7.1.39). Catalysed by homoserine kinase type II: thrB (RPSI07_1189).
5) O-Phospho-L-homoserine <=> L-Threonine. O-Phospho-L-homoserine + H2O <=> L-Threonine + Orthophosphate (R01466, EC 4.2.3.1). Catalysed by threonine synthase: thrC (RPSI07_2039).

## Pantothenate biosynthesis, valine/L-aspartate => pantothenate (module M00119, complete in this genome)
1) L-Valine <=> 3-Methyl-2-oxobutanoic acid. Reaction R01214 (ilvE), as in step 5 of module M00019.
2) 3-Methyl-2-oxobutanoic acid <=> 2-Dehydropantoate. 5,10-Methylenetetrahydrofolate + 3-Methyl-2-oxobutanoic acid + H2O <=> Tetrahydrofolate + 2-Dehydropantoate (R01226, EC 2.1.2.11). Catalysed by 3-methyl-2-oxobutanoate hydroxymethyltransferase: panB (RPSI07_0887).
3) 2-Dehydropantoate <=> (R)-Pantoate. (R)-Pantoate + NADP+ <=> 2-Dehydropantoate + NADPH + H+ (R02472, EC 1.1.1.169). Catalysed by 2-dehydropantoate 2-reductase: RPSI07_0080, panE (RPSI07_3206), RPSI07_mp1278.
4) New starting compound: L-Aspartate <=> beta-Alanine. L-Aspartate <=> beta-Alanine + CO2 (R00489, EC 4.1.1.11). Catalysed by aspartate 1-decarboxylase: panD (RPSI07_0780).
5) (R)-Pantoate + beta-Alanine <=> Pantothenate. ATP + (R)-Pantoate + beta-Alanine <=> AMP + Diphosphate + Pantothenate (R02473, EC 6.3.2.1). Catalysed by pantoate--beta-alanine ligase: panC (RPSI07_1081).

## Leucine biosynthesis, 2-oxoisovalerate => 2-oxoisocaproate (module M00432, complete in this genome)
1) 3-Methyl-2-oxobutanoic acid + Acetyl-CoA <=> alpha-Isopropylmalate. alpha-Isopropylmalate + CoA <=> Acetyl-CoA + 3-Methyl-2-oxobutanoic acid + H2O (R01213, EC 2.3.3.13). Catalysed by 2-isopropylmalate synthase: leuA (RPSI07_1358), leuA (RPSI07_mp0300).
2) alpha-Isopropylmalate <=> (2R,3S)-3-Isopropylmalate. alpha-Isopropylmalate <=> 2-Isopropylmaleate + H2O (R03968, EC 4.2.1.33). Catalysed by 3-isopropylmalate/(R)-2-methylmalate dehydratase large subunit: leuC (RPSI07_1439); 3-isopropylmalate/(R)-2-methylmalate dehydratase small subunit: leuD (RPSI07_1440). Then: (2R,3S)-3-Isopropylmalate <=> 2-Isopropylmaleate + H2O (R04001, EC 4.2.1.33). Catalysed by 3-isopropylmalate/(R)-2-methylmalate dehydratase large subunit: leuC; 3-isopropylmalate/(R)-2-methylmalate dehydratase small subunit: leuD.
3) (2R,3S)-3-Isopropylmalate => 4-Methyl-2-oxopentanoate. (2R,3S)-3-Isopropylmalate + NAD+ <=> (2S)-2-Isopropyl-3-oxosuccinate + NADH + H+ (R04426, EC 1.1.1.85). Catalysed by 3-isopropylmalate dehydrogenase: leuB (RPSI07_1441). Then: 4-Methyl-2-oxopentanoate + CO2 <=> (2S)-2-Isopropyl-3-oxosuccinate (R01652). Non-enzymatic.

## dTDP-L-Rha biosynthesis, Glc-1P => dTDP-L-Rha (module M00793, complete in this genome)
1) D-Glucose 1-phosphate <=> dTDP-glucose. dTTP + D-Glucose 1-phosphate <=> Diphosphate + dTDP-glucose (R02328, EC 2.7.7.24). Catalysed by glucose-1-phosphate thymidylyltransferase: rfbA (RPSI07_2667).
2) dTDP-glucose <=> dTDP-4-oxo-6-deoxy-D-glucose. dTDP-glucose <=> dTDP-4-oxo-6-deoxy-D-glucose + H2O (R06513, EC 4.2.1.46). Catalysed by dTDP-glucose 4,6-dehydratase: rfbB (RPSI07_2669).
3) dTDP-4-oxo-6-deoxy-D-glucose <=> dTDP-4-dehydro-beta-L-rhamnose (R06514, EC 5.1.3.13). Catalysed by dTDP-4-dehydrorhamnose 3,5-epimerase: rfbC (RPSI07_2666).
4) dTDP-4-dehydro-beta-L-rhamnose <=> dTDP-L-rhamnose. dTDP-L-rhamnose + NADP+ <=> dTDP-4-dehydro-beta-L-rhamnose + NADPH + H+ (R02777, EC 1.1.1.133). Catalysed by dTDP-4-dehydrorhamnose reductase: rfbD (RPSI07_2668).

## Phenylalanine biosynthesis, chorismate => phenylpyruvate => phenylalanine (module M00024, complete in this genome)
1) Chorismate <=> Prephenate (R01715, EC 5.4.99.5). Catalysed by chorismate mutase: RPSI07_mp0148; chorismate mutase / prephenate dehydratase: pheA (RPSI07_2480).
2) Prephenate <=> Phenylpyruvate. Prephenate <=> Phenylpyruvate + H2O + CO2 (R01373, EC 4.2.1.51, 4.2.1.91). Catalysed by cyclohexadienyl dehydratase: pheC (RPSI07_0954); chorismate mutase / prephenate dehydratase: pheA.
3) Phenylpyruvate <=> L-Phenylalanine. L-Phenylalanine + 2-Oxoglutarate <=> Phenylpyruvate + L-Glutamate (R00694, EC 2.6.1.1, 2.6.1.57, 2.6.1.9). Catalysed by aspartate aminotransferase: aatA (RPSI07_mp0635), aatA (RPSI07_mp1261); histidinol-phosphate aminotransferase: hisC; aromatic-amino-acid transaminase: aspC (RPSI07_2385).

## Cysteine biosynthesis, serine => cysteine (module M00021, complete in this genome)
1) L-Serine <=> O-Acetyl-L-serine. L-Serine + Acetyl-CoA <=> O-Acetyl-L-serine + CoA (R00586, EC 2.3.1.30). Catalysed by serine O-acetyltransferase: cysE (RPSI07_2215).
2) O-Acetyl-L-serine + Hydrogen sulfide <=> L-Cysteine. O-Acetyl-L-serine + Hydrogen sulfide <=> L-Cysteine + Acetate (R00897, EC 2.5.1.47). Catalysed by cysteine synthase: cysK (RPSI07_mp0255).

## Riboflavin biosynthesis, plants and bacteria, GTP => riboflavin/FMN/FAD (module M00125, partly present)
1) GTP <=> 2,5-Diamino-6-(5-phospho-D-ribosylamino)pyrimidin-4(3H)-one. GTP + 4 H2O <=> Formate + 2,5-Diamino-6-(5-phospho-D-ribosylamino)pyrimidin-4(3H)-one + 2 Orthophosphate (R00425, EC 3.5.4.25). Catalysed by 3,4-dihydroxy 2-butanone 4-phosphate synthase / GTP cyclohydrolase II: ribAB (RPSI07_2625).
2) 2,5-Diamino-6-(5-phospho-D-ribosylamino)pyrimidin-4(3H)-one <=> 5-Amino-6-(5'-phosphoribosylamino)uracil. 2,5-Diamino-6-(5-phospho-D-ribosylamino)pyrimidin-4(3H)-one + H2O <=> 5-Amino-6-(5'-phosphoribosylamino)uracil + Ammonia (R03459, EC 3.5.4.26). Catalysed by diaminohydroxyphosphoribosylaminopyrimidine deaminase / 5-amino-6-(5-phosphoribosylamino)uracil reductase: ribD (RPSI07_2623).
3) 5-Amino-6-(5'-phosphoribosylamino)uracil <=> 5-Amino-6-(5'-phospho-D-ribitylamino)uracil. 5-Amino-6-(5'-phospho-D-ribitylamino)uracil + NADP+ <=> 5-Amino-6-(5'-phosphoribosylamino)uracil + NADPH + H+ (R03458, EC 1.1.1.193). Catalysed by diaminohydroxyphosphoribosylaminopyrimidine deaminase / 5-amino-6-(5-phosphoribosylamino)uracil reductase: ribD.
4) 5-Amino-6-(5'-phospho-D-ribitylamino)uracil <=> 5-Amino-6-(1-D-ribitylamino)uracil. Reaction R07280. No gene is listed for this step.
5) New starting compound: D-Ribulose 5-phosphate <=> L-3,4-Dihydroxybutan-2-one 4-phosphate. D-Ribulose 5-phosphate <=> L-3,4-Dihydroxybutan-2-one 4-phosphate + Formate (R07281, EC 4.1.99.12). Catalysed by 3,4-dihydroxy 2-butanone 4-phosphate synthase: ribB (RPSI07_mp1221); 3,4-dihydroxy 2-butanone 4-phosphate synthase / GTP cyclohydrolase II: ribAB.
6) 5-Amino-6-(1-D-ribitylamino)uracil + L-3,4-Dihydroxybutan-2-one 4-phosphate <=> 6,7-Dimethyl-8-(D-ribityl)lumazine. 5-Amino-6-(1-D-ribitylamino)uracil + L-3,4-Dihydroxybutan-2-one 4-phosphate <=> 6,7-Dimethyl-8-(D-ribityl)lumazine + 2 H2O + Orthophosphate (R04457, EC 2.5.1.78). Catalysed by 6,7-dimethyl-8-ribityllumazine synthase: ribE (RPSI07_2626).
7) 6,7-Dimethyl-8-(D-ribityl)lumazine <=> Riboflavin. 2 6,7-Dimethyl-8-(D-ribityl)lumazine <=> Riboflavin + 5-Amino-6-(1-D-ribitylamino)uracil (R00066, EC 2.5.1.9). Catalysed by riboflavin synthase: ribC (RPSI07_2624).
8) Riboflavin <=> FMN. ATP + Riboflavin <=> ADP + FMN (R00549, EC 2.7.1.26). Catalysed by riboflavin kinase / FMN adenylyltransferase: ribF (RPSI07_1017).
9) FMN <=> FAD. ATP + FMN <=> Diphosphate + FAD (R00161, EC 2.7.7.2). Catalysed by riboflavin kinase / FMN adenylyltransferase: ribF.

## Ubiquinone biosynthesis, prokaryotes, chorismate (+ polyprenyl-PP) => ubiquinol (module M00117, partly present)
1) Chorismate <=> 4-Hydroxybenzoate. Reaction R01302 (RPSI07_0729), as in step 1 of module M00989.
2) 4-Hydroxybenzoate + all-trans-Polyprenyl diphosphate <=> 4-Hydroxy-3-polyprenylbenzoate. Reaction R05000 (ubiA), as in step 2 of module M00989.
3) 4-Hydroxy-3-polyprenylbenzoate <=> 2-Polyprenylphenol. Reaction R04985 (ubiD, ubiX), as in step 3 of module M00989.
4) 2-Polyprenylphenol <=> 2-Polyprenyl-6-hydroxyphenol. Reaction R08768. No gene is listed for this step.
5) 2-Polyprenyl-6-hydroxyphenol <=> 2-Polyprenyl-6-methoxyphenol. Reaction R08769 (ubiG), as in step 5 of module M00989.
6) 2-Polyprenyl-6-methoxyphenol <=> 2-Methoxy-6-all-trans-polyprenyl-1,4-benzoquinol. 2-Polyprenyl-6-methoxyphenol + Oxygen <=> 2-Methoxy-6-all-trans-polyprenyl-1,4-benzoquinol + H2O (R12658, EC 1.14.13.-). Catalysed by 2-octaprenyl-6-methoxyphenol hydroxylase: ubiH (RPSI07_2856).
7) 2-Methoxy-6-all-trans-polyprenyl-1,4-benzoquinol <=> 5-Methoxy-2-methyl-3-(all-trans-polyprenyl)benzene-1,4-diol. Reaction R09737 (ubiE), as in step 7 of module M00989.
8) 5-Methoxy-2-methyl-3-(all-trans-polyprenyl)benzene-1,4-diol <=> 3-Demethylubiquinol. 5-Methoxy-2-methyl-3-(all-trans-polyprenyl)benzene-1,4-diol + Reduced acceptor + Oxygen <=> 3-Demethylubiquinol + Acceptor + H2O (R12067, EC 1.14.99.60). Catalysed by 3-demethoxyubiquinol 3-hydroxylase: RPSI07_0652.
9) 3-Demethylubiquinol <=> Ubiquinol. Reaction R12657 (ubiG), as in step 9 of module M00989.

## C5 isoprenoid biosynthesis, non-mevalonate pathway (module M00096, partly present)
1) D-Glyceraldehyde 3-phosphate + Pyruvate <=> 1-Deoxy-D-xylulose 5-phosphate. Pyruvate + D-Glyceraldehyde 3-phosphate <=> 1-Deoxy-D-xylulose 5-phosphate + CO2 (R05636, EC 2.2.1.7). Catalysed by 1-deoxy-D-xylulose-5-phosphate synthase: dxs (RPSI07_1201).
2) 1-Deoxy-D-xylulose 5-phosphate <=> 2-C-Methyl-D-erythritol 4-phosphate. 2-C-Methyl-D-erythritol 4-phosphate + NADP+ <=> 1-Deoxy-D-xylulose 5-phosphate + NADPH + H+ (R05688, EC 1.1.1.267). Catalysed by 1-deoxy-D-xylulose-5-phosphate reductoisomerase: dxr (RPSI07_1952).
3) 2-C-Methyl-D-erythritol 4-phosphate <=> 4-(Cytidine 5'-diphospho)-2-C-methyl-D-erythritol. 2-C-Methyl-D-erythritol 4-phosphate + CTP <=> 4-(Cytidine 5'-diphospho)-2-C-methyl-D-erythritol + Diphosphate (R05633, EC 2.7.7.60). Catalysed by 2-C-methyl-D-erythritol 4-phosphate cytidylyltransferase: ispD (RPSI07_1736).
4) 4-(Cytidine 5'-diphospho)-2-C-methyl-D-erythritol <=> 2-Phospho-4-(cytidine 5'-diphospho)-2-C-methyl-D-erythritol. 4-(Cytidine 5'-diphospho)-2-C-methyl-D-erythritol + ATP <=> 2-Phospho-4-(cytidine 5'-diphospho)-2-C-methyl-D-erythritol + ADP (R05634, EC 2.7.1.148). Catalysed by 4-diphosphocytidyl-2-C-methyl-D-erythritol kinase: ispE (RPSI07_3011).
5) 2-Phospho-4-(cytidine 5'-diphospho)-2-C-methyl-D-erythritol <=> 2-C-Methyl-D-erythritol 2,4-cyclodiphosphate. 2-Phospho-4-(cytidine 5'-diphospho)-2-C-methyl-D-erythritol <=> 2-C-Methyl-D-erythritol 2,4-cyclodiphosphate + CMP (R05637, EC 4.6.1.12). Catalysed by 2-C-methyl-D-erythritol 2,4-cyclodiphosphate synthase: ispF (RPSI07_1737).
6) 2-C-Methyl-D-erythritol 2,4-cyclodiphosphate <=> 1-Hydroxy-2-methyl-2-butenyl 4-diphosphate. 2-C-Methyl-D-erythritol 2,4-cyclodiphosphate + 2 Reduced ferredoxin <=> 1-Hydroxy-2-methyl-2-butenyl 4-diphosphate + H2O + 2 Oxidized ferredoxin (R08689, EC 1.17.7.1). Catalysed by (E)-4-hydroxy-3-methylbut-2-enyl-diphosphate synthase: ispG (RPSI07_2162). Alternatively: 1-Hydroxy-2-methyl-2-butenyl 4-diphosphate + H2O + Oxidized flavodoxin <=> 2-C-Methyl-D-erythritol 2,4-cyclodiphosphate + Reduced flavodoxin (R10859, EC 1.17.7.3). Catalysed by (E)-4-hydroxy-3-methylbut-2-enyl-diphosphate synthase: ispG.
7) 1-Hydroxy-2-methyl-2-butenyl 4-diphosphate <=> Isopentenyl diphosphate. 1-Hydroxy-2-methyl-2-butenyl 4-diphosphate + 2 Reduced ferredoxin + 2 H+ <=> Isopentenyl diphosphate + 2 Oxidized ferredoxin + H2O (R05884, EC 1.17.7.4). Catalysed by 4-hydroxy-3-methylbut-2-en-1-yl diphosphate reductase: ispH (RPSI07_1032).
8) Isopentenyl diphosphate <=> Dimethylallyl diphosphate. Reaction R01123. No gene is listed for this step.

## Lysine biosynthesis, DAP aminotransferase pathway, aspartate => lysine (module M00527, partly present)
1) L-Aspartate <=> 4-Phospho-L-aspartate. Reaction R00480 (lysC), as in step 1 of module M00018.
2) 4-Phospho-L-aspartate <=> L-Aspartate 4-semialdehyde. Reaction R02291 (asd), as in step 2 of module M00018.
3) L-Aspartate 4-semialdehyde <=> (2S,4S)-4-Hydroxy-2,3,4,5-tetrahydrodipicolinate. L-Aspartate 4-semialdehyde + Pyruvate <=> (2S,4S)-4-Hydroxy-2,3,4,5-tetrahydrodipicolinate + H2O (R10147, EC 4.3.3.7). Catalysed by 4-hydroxy-tetrahydrodipicolinate synthase: dapA (RPSI07_2231), dapA (RPSI07_2685).
